One subsystem of blankName (saracardoso/Metabolic_Models), a genome-scale metabolic model of Homo sapiens: 4034 reactions and 586 genes (part 6 of 21).

- histidine [extracellular] + tryptophan [cytosol] -> histidine [cytosol] + tryptophan [extracellular]. MAR05960, encoded by SLC7A9 and SLC7A6 and SLC3A1. PMID 14770309, 14770310.
- histidine [cytosol] + Na+ [extracellular] + tyrosine [extracellular] -> histidine [extracellular] + Na+ [cytosol] + tyrosine [cytosol]. MAR05865, encoded by SLC7A6. PMID 14770309, 14770310.
- histidine [extracellular] + phenylalanine [cytosol] -> histidine [cytosol] + phenylalanine [extracellular]. MAR05961, encoded by SLC7A9 and SLC7A6 and SLC3A1. PMID 14770309, 14770310.
- histidine [cytosol] + leucine [extracellular] + Na+ [extracellular] -> histidine [extracellular] + leucine [cytosol] + Na+ [cytosol]. MAR05875, encoded by SLC7A6. PMID 14770309, 14770310.
- histidine [extracellular] + tyrosine [cytosol] -> histidine [cytosol] + tyrosine [extracellular]. MAR05962, encoded by SLC7A9 and SLC7A6 and SLC3A1. PMID 14770309, 14770310.
- histidine [cytosol] + Na+ [extracellular] + proline [extracellular] -> histidine [extracellular] + Na+ [cytosol] + proline [cytosol]. MAR05880, encoded by SLC7A6. PMID 14770309, 14770310.
- cysteine [cytosol] + histidine [extracellular] -> cysteine [extracellular] + histidine [cytosol]. MAR05963, encoded by SLC7A9 and SLC7A6 and SLC3A1. PMID 14770309, 14770310.
- histidine [cytosol] + Na+ [extracellular] + valine [extracellular] -> histidine [extracellular] + Na+ [cytosol] + valine [cytosol]. MAR05890, encoded by SLC7A6. PMID 14770309, 14770310.
- histidine [extracellular] + leucine [cytosol] -> histidine [cytosol] + leucine [extracellular]. MAR05964, encoded by SLC7A9 and SLC7A6 and SLC3A1. PMID 14770309, 14770310.
- histidine [cytosol] + Na+ [extracellular] + threonine [extracellular] -> histidine [extracellular] + Na+ [cytosol] + threonine [cytosol]. MAR05895, encoded by SLC7A6. PMID 14770309, 14770310.
- histidine [extracellular] + proline [cytosol] -> histidine [cytosol] + proline [extracellular]. MAR05965, encoded by SLC7A9 and SLC7A6 and SLC3A1. PMID 14770309, 14770310.
- histidine [cytosol] + isoleucine [extracellular] + Na+ [extracellular] -> histidine [extracellular] + isoleucine [cytosol] + Na+ [cytosol]. MAR05905, encoded by SLC7A6. PMID 14770309, 14770310.
- asparagine [cytosol] + histidine [extracellular] -> asparagine [extracellular] + histidine [cytosol]. MAR05966, encoded by SLC7A9 and SLC7A6 and SLC3A1. PMID 14770309, 14770310.
- H+ [cytosol] + histidine [cytosol] + lysine [mitochondria] -> H+ [mitochondria] + histidine [mitochondria] + lysine [cytosol]. MAR06303, encoded by SLC25A2. PMID 14598172. Closed in the default model.
- histidine [mitochondria] + lysine [cytosol] + H+ [inner mitochondria] -> H+ [mitochondria] + histidine [cytosol] + lysine [mitochondria]. MAR06304, encoded by SLC25A2. PMID 14598172. Closed in the default model.
- H+ [cytosol] + histidine [cytosol] + ornithine [mitochondria] -> H+ [mitochondria] + histidine [mitochondria] + ornithine [cytosol]. MAR06313, encoded by SLC25A15 or SLC25A2. PMID 14598172. Closed in the default model.
- histidine [mitochondria] + ornithine [cytosol] + H+ [inner mitochondria] -> H+ [mitochondria] + histidine [cytosol] + ornithine [mitochondria]. MAR06314, encoded by SLC25A15 or SLC25A2. PMID 14598172. Closed in the default model.
- histidine [cytosol] + H+ [inner mitochondria] -> H+ [mitochondria] + histidine [mitochondria]. MAR06325, encoded by SLC25A2. Closed in the default model.
- histidine [mitochondria] + H+ [inner mitochondria] -> H+ [mitochondria] + histidine [cytosol]. MAR06326, encoded by SLC25A2. PMID 14598172, 8132483. Closed in the default model.
- H+ [cytosol] + ornithine [mitochondria] -> H+ [mitochondria] + ornithine [cytosol]. MAR05105, encoded by SLC25A15 or SLC25A2. PMID 14598172, 8132483. Closed in the default model.
- Na+ [extracellular] + ornithine [cytosol] + serine [extracellular] -> Na+ [cytosol] + ornithine [extracellular] + serine [cytosol]. MAR05844, encoded by SLC7A6. PMID 14770309, 14770310.
- ornithine [extracellular] -> ornithine [cytosol]. MAR05094, encoded by SLC7A2 or SLC38A4 or SLC7A1 or SLC7A3. PMID 14770310, 11004451, 15465786, 16082501, 17466261, 7718542, 10049700, 10072483, 10391915, 10574970, 11311135, 11389679, 11557028, 11564694, 11742812, 11827462, 12117417, 12824232, 14574404, 7690540, 9751058, 9759917, 12883891, 16288981, 1904693, 4424190, 6432599, 9868191. Closed in the default model.
- methionine [extracellular] + Na+ [extracellular] + ornithine [cytosol] -> methionine [cytosol] + Na+ [cytosol] + ornithine [extracellular]. MAR05849, encoded by SLC7A6. PMID 14770309, 14770310.
- methionine [cytosol] + tryptophan [extracellular] -> methionine [extracellular] + tryptophan [cytosol]. MAR05512, encoded by SLC7A5. PMID 14770309, 14770310. Closed in the default model.
- isoleucine [cytosol] + methionine [extracellular] -> isoleucine [extracellular] + methionine [cytosol]. MAR05522, encoded by SLC7A5. PMID 14770309, 14770310. Closed in the default model.
- alanine [cytosol] + isoleucine [extracellular] + Na+ [extracellular] -> alanine [extracellular] + isoleucine [cytosol] + Na+ [cytosol]. MAR05813, encoded by SLC7A6. PMID 14770309, 14770310.
- isoleucine [cytosol] + serine [extracellular] -> isoleucine [extracellular] + serine [cytosol]. MAR05511, encoded by SLC7A5. PMID 14770309, 14770310. Closed in the default model.
- glutamine [cytosol] + isoleucine [extracellular] + Na+ [extracellular] -> glutamine [extracellular] + isoleucine [cytosol] + Na+ [cytosol]. MAR05814, encoded by SLC7A6. PMID 14770309, 14770310.
- isoleucine [cytosol] + tryptophan [extracellular] -> isoleucine [extracellular] + tryptophan [cytosol]. MAR05532, encoded by SLC7A5 or ABCA1. PMID 14770309, 14770310. Closed in the default model.
- isoleucine [extracellular] + Na+ [extracellular] + serine [cytosol] -> isoleucine [cytosol] + Na+ [cytosol] + serine [extracellular]. MAR05815, encoded by SLC7A6. PMID 14770309, 14770310.
- isoleucine [cytosol] + phenylalanine [extracellular] -> isoleucine [extracellular] + phenylalanine [cytosol]. MAR05541, encoded by SLC7A5 or ABCA1. PMID 14770309, 14770310. Closed in the default model.
- isoleucine [extracellular] + methionine [cytosol] + Na+ [extracellular] -> isoleucine [cytosol] + methionine [extracellular] + Na+ [cytosol]. MAR05816, encoded by SLC7A6. PMID 14770309, 14770310.
- isoleucine [cytosol] + tyrosine [extracellular] -> isoleucine [extracellular] + tyrosine [cytosol]. MAR05549, encoded by SLC7A5. PMID 14770309, 14770310. Closed in the default model.
- isoleucine [extracellular] + Na+ [extracellular] + tryptophan [cytosol] -> isoleucine [cytosol] + Na+ [cytosol] + tryptophan [extracellular]. MAR05817, encoded by SLC7A6. PMID 14770309, 14770310.
- isoleucine [cytosol] + proline [extracellular] -> isoleucine [extracellular] + proline [cytosol]. MAR05567, encoded by SLC7A5. PMID 14770309, 14770310. Closed in the default model.
- isoleucine [extracellular] + Na+ [extracellular] + phenylalanine [cytosol] -> isoleucine [cytosol] + Na+ [cytosol] + phenylalanine [extracellular]. MAR05818, encoded by SLC7A6. PMID 14770309, 14770310.
- isoleucine [cytosol] + valine [extracellular] -> isoleucine [extracellular] + valine [cytosol]. MAR05574, encoded by SLC7A5. PMID 14770309, 14770310. Closed in the default model.
- isoleucine [extracellular] + Na+ [extracellular] + tyrosine [cytosol] -> isoleucine [cytosol] + Na+ [cytosol] + tyrosine [extracellular]. MAR05819, encoded by SLC7A6. PMID 14770309, 14770310.
- isoleucine [cytosol] + threonine [extracellular] -> isoleucine [extracellular] + threonine [cytosol]. MAR05576, encoded by SLC7A5. PMID 14770309, 14770310. Closed in the default model.
- isoleucine [extracellular] + leucine [cytosol] + Na+ [extracellular] -> isoleucine [cytosol] + leucine [extracellular] + Na+ [cytosol]. MAR05821, encoded by SLC7A6. PMID 14770309, 14770310.
- isoleucine [cytosol] + Na+ [extracellular] + serine [extracellular] -> isoleucine [extracellular] + Na+ [cytosol] + serine [cytosol]. MAR05646, encoded by SLC7A6 or SLC7A5. PMID 14770309, 14770310. Closed in the default model.
- isoleucine [extracellular] + Na+ [extracellular] + proline [cytosol] -> isoleucine [cytosol] + Na+ [cytosol] + proline [extracellular]. MAR05822, encoded by SLC7A6. PMID 14770309, 14770310.
- isoleucine [cytosol] + methionine [extracellular] + Na+ [extracellular] -> isoleucine [extracellular] + methionine [cytosol] + Na+ [cytosol]. MAR05661, encoded by SLC7A6 or SLC7A5. PMID 14770309, 14770310. Closed in the default model.
- asparagine [cytosol] + isoleucine [extracellular] + Na+ [extracellular] -> asparagine [extracellular] + isoleucine [cytosol] + Na+ [cytosol]. MAR05823, encoded by SLC7A6. PMID 14770309, 14770310.
- isoleucine [cytosol] + Na+ [extracellular] + tryptophan [extracellular] -> isoleucine [extracellular] + Na+ [cytosol] + tryptophan [cytosol]. MAR05676, encoded by SLC7A6 or SLC7A5. PMID 14770309, 14770310. Closed in the default model.
- isoleucine [extracellular] + Na+ [extracellular] + valine [cytosol] -> isoleucine [cytosol] + Na+ [cytosol] + valine [extracellular]. MAR05824, encoded by SLC7A6. PMID 14770309, 14770310.
- isoleucine [cytosol] + Na+ [extracellular] + phenylalanine [extracellular] -> isoleucine [extracellular] + Na+ [cytosol] + phenylalanine [cytosol]. MAR05691, encoded by SLC7A6. PMID 14770309, 14770310.
- isoleucine [extracellular] + Na+ [extracellular] + threonine [cytosol] -> isoleucine [cytosol] + Na+ [cytosol] + threonine [extracellular]. MAR05825, encoded by SLC7A6. PMID 14770309, 14770310.
- isoleucine [cytosol] + Na+ [extracellular] + tyrosine [extracellular] -> isoleucine [extracellular] + Na+ [cytosol] + tyrosine [cytosol]. MAR05706, encoded by SLC7A6. PMID 14770309, 14770310.
- homoserine [cytosol] + isoleucine [extracellular] + Na+ [extracellular] -> homoserine [extracellular] + isoleucine [cytosol] + Na+ [cytosol]. MAR05826, encoded by SLC7A6. PMID 14770309, 14770310.
- homoserine [extracellular] + Na+ [extracellular] -> homoserine [cytosol] + Na+ [cytosol]. MAR06379, encoded by SLC7A2 or SLC7A1 or SLC7A3. PMID 12845534, 10823827, 11452978, 15632147. Closed in the default model.
- homoserine [cytosol] + Na+ [extracellular] + proline [extracellular] -> homoserine [extracellular] + Na+ [cytosol] + proline [cytosol]. MAR05750, encoded by SLC7A6. PMID 14770309, 14770310.
- H+ [cytosol] + homoserine [extracellular] + Na+ [extracellular] -> H+ [extracellular] + homoserine [cytosol] + Na+ [cytosol]. MAR06383, encoded by SLC7A2 or SLC7A1 or SLC7A3. PMID 12845534. Closed in the default model.
- homoserine [cytosol] + Na+ [extracellular] + valine [extracellular] -> homoserine [extracellular] + Na+ [cytosol] + valine [cytosol]. MAR05780, encoded by SLC7A6. PMID 14770309, 14770310.
- valine [cytosol] -> valine [extracellular]. MAR05089, encoded by (SLC7A8 and SLC3A2) or SLC7A2 or SLC7A5 or SLC36A1 or SLC7A1 or SLC43A1 or SLC7A7 or SLC7A3 or SLC43A2. PMID 12930836, 16288981, 911815, 10049700, 10574970, 11389679, 11557028, 11564694, 12824232, 14574404. Closed in the default model.
- Na+ [extracellular] + valine [extracellular] -> Na+ [cytosol] + valine [cytosol]. MAR05314, encoded by SLC6A15 or SLC6A19 or SLC6A14. PMID 12930836, 17322374. Closed in the default model.
- Na+ [extracellular] + serine [extracellular] + valine [cytosol] -> Na+ [cytosol] + serine [cytosol] + valine [extracellular]. MAR05643, encoded by SLC7A6 or SLC7A5. PMID 14770309, 14770310. Closed in the default model.
- serine [cytosol] + valine [extracellular] -> serine [extracellular] + valine [cytosol]. MAR05508, encoded by SLC7A5. PMID 14770309, 14770310. Closed in the default model.
- phenylalanine [cytosol] + serine [extracellular] -> phenylalanine [extracellular] + serine [cytosol]. MAR05502, encoded by SLC7A5. PMID 14770309, 14770310. Closed in the default model.
- Na+ [extracellular] + phenylalanine [extracellular] -> Na+ [cytosol] + phenylalanine [cytosol]. MAR05319, encoded by SLC7A2 or SLC38A1 or SLC38A2 or SLC38A4 or SLC7A1 or SLC7A3 or SLC6A19 or SLC6A14. Closed in the default model.
- phenylalanine [cytosol] -> phenylalanine [extracellular]. MAR05082, encoded by (SLC7A8 and SLC3A2) or SLC7A2 or SLC7A5 or SLC16A10 or SLC36A1 or SLC7A1 or SLC43A1 or SLC7A7 or SLC7A3 or SLC43A2. PMID 12930836, 16288981, 911815, 10049700, 10574970, 11389679, 11557028, 11564694, 12824232, 14574404. Closed in the default model.
- methionine [cytosol] + phenylalanine [extracellular] -> methionine [extracellular] + phenylalanine [cytosol]. MAR05513, encoded by SLC7A5. PMID 14770309, 14770310. Closed in the default model.
- methionine [extracellular] + Na+ [extracellular] + serine [cytosol] -> methionine [cytosol] + Na+ [cytosol] + serine [extracellular]. MAR05650, encoded by SLC7A6 or SLC7A5. PMID 14770309, 14770310. Closed in the default model.
- methionine [cytosol] + tyrosine [extracellular] -> methionine [extracellular] + tyrosine [cytosol]. MAR05514, encoded by SLC7A5. PMID 14770309, 14770310. Closed in the default model.
- methionine [extracellular] + Na+ [extracellular] + tryptophan [cytosol] -> methionine [cytosol] + Na+ [cytosol] + tryptophan [extracellular]. MAR05651, encoded by SLC7A6 or SLC7A5. PMID 14770309, 14770310. Closed in the default model.
- methionine [cytosol] + proline [extracellular] -> methionine [extracellular] + proline [cytosol]. MAR05517, encoded by SLC7A5. PMID 14770309, 14770310. Closed in the default model.
- methionine [extracellular] + Na+ [extracellular] + phenylalanine [cytosol] -> methionine [cytosol] + Na+ [cytosol] + phenylalanine [extracellular]. MAR05652, encoded by SLC7A6 or SLC7A5. PMID 14770309, 14770310. Closed in the default model.
- methionine [cytosol] + valine [extracellular] -> methionine [extracellular] + valine [cytosol]. MAR05519, encoded by SLC7A5. PMID 14770309, 14770310. Closed in the default model.
- methionine [extracellular] + Na+ [extracellular] + tyrosine [cytosol] -> methionine [cytosol] + Na+ [cytosol] + tyrosine [extracellular]. MAR05653, encoded by SLC7A6 or SLC7A5. PMID 14770309, 14770310. Closed in the default model.
- methionine [cytosol] + threonine [extracellular] -> methionine [extracellular] + threonine [cytosol]. MAR05520, encoded by SLC7A5. PMID 14770309, 14770310. Closed in the default model.
- leucine [cytosol] + methionine [extracellular] + Na+ [extracellular] -> leucine [extracellular] + methionine [cytosol] + Na+ [cytosol]. MAR05655, encoded by SLC7A6 or SLC7A5. PMID 14770309, 14770310. Closed in the default model.
- leucine [extracellular] + Na+ [extracellular] + serine [cytosol] -> leucine [cytosol] + Na+ [cytosol] + serine [extracellular]. MAR05725, encoded by SLC7A6. PMID 14770309, 14770310.
- leucine [cytosol] + phenylalanine [extracellular] -> leucine [extracellular] + phenylalanine [cytosol]. MAR05535, encoded by SLC7A5 or ABCA1. PMID 14770309, 14770310. Closed in the default model.
- leucine [extracellular] + methionine [cytosol] + Na+ [extracellular] -> leucine [cytosol] + methionine [extracellular] + Na+ [cytosol]. MAR05726, encoded by SLC7A6. PMID 14770309, 14770310.
- leucine [cytosol] + tyrosine [extracellular] -> leucine [extracellular] + tyrosine [cytosol]. MAR05543, encoded by SLC7A5. PMID 14770309, 14770310. Closed in the default model.
- leucine [extracellular] + Na+ [extracellular] + tryptophan [cytosol] -> leucine [cytosol] + Na+ [cytosol] + tryptophan [extracellular]. MAR05727, encoded by SLC7A6. PMID 14770309, 14770310.
- leucine [cytosol] + proline [extracellular] -> leucine [extracellular] + proline [cytosol]. MAR05557, encoded by SLC7A5. PMID 14770309, 14770310. Closed in the default model.
- leucine [extracellular] + Na+ [extracellular] + phenylalanine [cytosol] -> leucine [cytosol] + Na+ [cytosol] + phenylalanine [extracellular]. MAR05728, encoded by SLC7A6. PMID 14770309, 14770310.
- leucine [cytosol] + valine [extracellular] -> leucine [extracellular] + valine [cytosol]. MAR05559, encoded by SLC7A5. PMID 14770309, 14770310. Closed in the default model.
- leucine [extracellular] + Na+ [extracellular] + tyrosine [cytosol] -> leucine [cytosol] + Na+ [cytosol] + tyrosine [extracellular]. MAR05729, encoded by SLC7A6. PMID 14770309, 14770310.
- leucine [cytosol] + threonine [extracellular] -> leucine [extracellular] + threonine [cytosol]. MAR05560, encoded by SLC7A5. PMID 14770309, 14770310. Closed in the default model.
- leucine [extracellular] + Na+ [extracellular] + proline [cytosol] -> leucine [cytosol] + Na+ [cytosol] + proline [extracellular]. MAR05731, encoded by SLC7A6. PMID 14770309, 14770310.
- leucine [cytosol] + Na+ [extracellular] + serine [extracellular] -> leucine [extracellular] + Na+ [cytosol] + serine [cytosol]. MAR05640, encoded by SLC7A6 or SLC7A5. PMID 14770309, 14770310. Closed in the default model.
- leucine [extracellular] + Na+ [extracellular] + valine [cytosol] -> leucine [cytosol] + Na+ [cytosol] + valine [extracellular]. MAR05733, encoded by SLC7A6. PMID 14770309, 14770310.
- leucine [cytosol] + Na+ [extracellular] + tryptophan [extracellular] -> leucine [extracellular] + Na+ [cytosol] + tryptophan [cytosol]. MAR05670, encoded by SLC7A6 or SLC7A5. PMID 14770309, 14770310. Closed in the default model.
- leucine [extracellular] + Na+ [extracellular] + threonine [cytosol] -> leucine [cytosol] + Na+ [cytosol] + threonine [extracellular]. MAR05734, encoded by SLC7A6. PMID 14770309, 14770310.
- leucine [cytosol] + Na+ [extracellular] + phenylalanine [extracellular] -> leucine [extracellular] + Na+ [cytosol] + phenylalanine [cytosol]. MAR05685, encoded by SLC7A6. PMID 14770309, 14770310.
- isoleucine [cytosol] + leucine [extracellular] + Na+ [extracellular] -> isoleucine [extracellular] + leucine [cytosol] + Na+ [cytosol]. MAR05736, encoded by SLC7A6. PMID 14770309, 14770310.
- isoleucine [extracellular] + lysine [cytosol] + Na+ [extracellular] -> isoleucine [cytosol] + lysine [extracellular] + Na+ [cytosol]. MAR05902, encoded by SLC7A6. PMID 14770309, 14770310.
- isoleucine [cytosol] + Na+ [extracellular] + proline [extracellular] -> isoleucine [extracellular] + Na+ [cytosol] + proline [cytosol]. MAR05751, encoded by SLC7A6. PMID 14770309, 14770310.
- isoleucine [extracellular] + Na+ [extracellular] + ornithine [cytosol] -> isoleucine [cytosol] + Na+ [cytosol] + ornithine [extracellular]. MAR05904, encoded by SLC7A6. PMID 14770309, 14770310.
- isoleucine [cytosol] + Na+ [extracellular] + valine [extracellular] -> isoleucine [extracellular] + Na+ [cytosol] + valine [cytosol]. MAR05781, encoded by SLC7A6. PMID 14770309, 14770310.
- chloride [extracellular] + isoleucine [extracellular] + 2 Na+ [extracellular] -> chloride [cytosol] + isoleucine [cytosol] + 2 Na+ [cytosol]. MAR09594, encoded by SLC6A9 or SLC6A14. Closed in the default model.
- isoleucine [cytosol] + Na+ [extracellular] + threonine [extracellular] -> isoleucine [extracellular] + Na+ [cytosol] + threonine [cytosol]. MAR05796, encoded by SLC7A6. PMID 14770309, 14770310.
- chloride [extracellular] + isoleucine [extracellular] + Na+ [extracellular] -> chloride [cytosol] + isoleucine [cytosol] + Na+ [cytosol]. Iso-Leucine Transport by B0At3, encoded by CLTRN and SLC6A18. Closed in the default model.
- isoleucine [cytosol] + lysine [extracellular] -> isoleucine [extracellular] + lysine [cytosol]. MAR05922, encoded by SLC7A9 and SLC7A6 and SLC3A1. PMID 14770309, 14770310.
- lysine [cytosol] + Na+ [extracellular] + proline [extracellular] -> lysine [extracellular] + Na+ [cytosol] + proline [cytosol]. MAR05877, encoded by SLC7A6. PMID 14770309, 14770310.
- lysine [extracellular] + tryptophan [cytosol] -> lysine [cytosol] + tryptophan [extracellular]. MAR05912, encoded by SLC7A9 and SLC7A6 and SLC3A1. PMID 14770309, 14770310.
- lysine [cytosol] + Na+ [extracellular] + valine [extracellular] -> lysine [extracellular] + Na+ [cytosol] + valine [cytosol]. MAR05887, encoded by SLC7A6. PMID 14770309, 14770310.
- lysine [extracellular] + phenylalanine [cytosol] -> lysine [cytosol] + phenylalanine [extracellular]. MAR05913, encoded by SLC7A9 and SLC7A6 and SLC3A1. PMID 14770309, 14770310.
- lysine [cytosol] + Na+ [extracellular] + threonine [extracellular] -> lysine [extracellular] + Na+ [cytosol] + threonine [cytosol]. MAR05892, encoded by SLC7A6. PMID 14770309, 14770310.
- lysine [extracellular] + tyrosine [cytosol] -> lysine [cytosol] + tyrosine [extracellular]. MAR05914, encoded by SLC7A9 and SLC7A6 and SLC3A1. PMID 14770309, 14770310.
- lysine [cytosol] + ornithine [mitochondria] + H+ [inner mitochondria] -> H+ [mitochondria] + lysine [mitochondria] + ornithine [cytosol]. MAR06302, encoded by SLC25A15 or SLC25A2. PMID 14598172. Closed in the default model.
- lysine [mitochondria] + ornithine [cytosol] + H+ [inner mitochondria] -> H+ [mitochondria] + lysine [cytosol] + ornithine [mitochondria]. MAR06301, encoded by SLC25A15 or SLC25A2. PMID 14598172. Closed in the default model.
- lysine [cytosol] -> lysine [peroxisome]. MAR08016, no gene assigned.
- lysine [cytosol] -> lysine [nucleus]. MAR08918, no gene assigned. Closed in the default model.
- citrulline [cytosol] + ornithine [mitochondria] -> citrulline [mitochondria] + ornithine [cytosol]. Mitochondrial Carrier (Mc) Tcdb:2.A.29.19.1, encoded by SLC25A2. PMID 14770309, 14770310. Closed in the default model.
- citrulline [mitochondria] + H+ [inner mitochondria] -> citrulline [cytosol] + H+ [mitochondria]. MAR06327, encoded by SLC25A15 or SLC25A2. PMID 14598172, 8132483. Closed in the default model.
- citrulline [mitochondria] -> citrulline [cytosol]. Citrulline Mitochondrial Transport via Proton Antiport (EC 3.2.1.14), encoded by SLC25A15 or SLC25A2. PMID 14598172. Closed in the default model.
- Na+ [extracellular] + ornithine [cytosol] + tryptophan [extracellular] -> Na+ [cytosol] + ornithine [extracellular] + tryptophan [cytosol]. MAR05854, encoded by SLC7A6. PMID 14770309, 14770310.
- glycine [cytosol] + ornithine [extracellular] -> glycine [extracellular] + ornithine [cytosol]. MAR05939, encoded by SLC7A9 and SLC7A6 and SLC3A1. PMID 14770309, 14770310.
- Na+ [extracellular] + ornithine [cytosol] + phenylalanine [extracellular] -> Na+ [cytosol] + ornithine [extracellular] + phenylalanine [cytosol]. MAR05859, encoded by SLC7A6. PMID 14770309, 14770310.
- alanine [cytosol] + ornithine [extracellular] -> alanine [extracellular] + ornithine [cytosol]. MAR05940, encoded by SLC7A9 and SLC7A6 and SLC3A1. PMID 14770309, 14770310.
- Na+ [extracellular] + ornithine [cytosol] + tyrosine [extracellular] -> Na+ [cytosol] + ornithine [extracellular] + tyrosine [cytosol]. MAR05864, encoded by SLC7A6. PMID 14770309, 14770310.
- glutamine [cytosol] + ornithine [extracellular] -> glutamine [extracellular] + ornithine [cytosol]. MAR05941, encoded by SLC7A9 and SLC7A6 and SLC3A1. PMID 14770309, 14770310.
- leucine [extracellular] + Na+ [extracellular] + ornithine [cytosol] -> leucine [cytosol] + Na+ [cytosol] + ornithine [extracellular]. MAR05874, encoded by SLC7A6. PMID 14770309, 14770310.
- leucine [cytosol] + Na+ [extracellular] + tyrosine [extracellular] -> leucine [extracellular] + Na+ [cytosol] + tyrosine [cytosol]. MAR05700, encoded by SLC7A6. PMID 14770309, 14770310.
- chloride [extracellular] + leucine [extracellular] + 2 Na+ [extracellular] -> chloride [cytosol] + leucine [cytosol] + 2 Na+ [cytosol]. MAR09595, encoded by SLC6A9 or SLC6A14. Closed in the default model.
- leucine [cytosol] + Na+ [extracellular] + proline [extracellular] -> leucine [extracellular] + Na+ [cytosol] + proline [cytosol]. MAR05746, encoded by SLC7A6. PMID 14770309, 14770310.
- leucine [cytosol] + kynurenine [extracellular] <-> kynurenine [cytosol] + leucine [extracellular]. Transport of L-Kynurenine (EC 5.1.3.1), encoded by SLC43A1.
- chloride [extracellular] + leucine [extracellular] + Na+ [extracellular] -> chloride [cytosol] + leucine [cytosol] + Na+ [cytosol]. Leucine Transport by B0At3, encoded by CLTRN and SLC6A18. Closed in the default model.
- leucine [cytosol] + Na+ [extracellular] + valine [extracellular] -> leucine [extracellular] + Na+ [cytosol] + valine [cytosol]. MAR05776, encoded by SLC7A6. PMID 14770309, 14770310.
- leucine [cytosol] + 3-O-methyldopa [extracellular] <-> 3-O-methyldopa [cytosol] + leucine [extracellular]. Transport of 3-O-Methyldopa, no gene assigned. PMID 2095572.
- 3-O-methyldopa [cytosol] -> 3-O-methyldopa [mitochondria]. Transport of 3-Methoxy-Tyrosine into Mitochondrial, no gene assigned. Closed in the default model.
- methionine [extracellular] + Na+ [extracellular] + valine [cytosol] -> methionine [cytosol] + Na+ [cytosol] + valine [extracellular]. MAR05658, encoded by SLC7A6 or SLC7A5. PMID 14770309, 14770310. Closed in the default model.
- methionine [cytosol] + Na+ [extracellular] + serine [extracellular] -> methionine [extracellular] + Na+ [cytosol] + serine [cytosol]. MAR05635, encoded by SLC7A6 or SLC7A5. PMID 14770309, 14770310. Closed in the default model.
- methionine [extracellular] + Na+ [extracellular] + proline [cytosol] -> methionine [cytosol] + Na+ [cytosol] + proline [extracellular]. MAR05656, encoded by SLC7A6 or SLC7A5. PMID 14770309, 14770310. Closed in the default model.
- methionine [cytosol] + Na+ [extracellular] + tryptophan [extracellular] -> methionine [extracellular] + Na+ [cytosol] + tryptophan [cytosol]. MAR05666, encoded by SLC7A6 or SLC7A5. PMID 14770309, 14770310. Closed in the default model.
- methionine [extracellular] + Na+ [extracellular] + threonine [cytosol] -> methionine [cytosol] + Na+ [cytosol] + threonine [extracellular]. MAR05659, encoded by SLC7A6 or SLC7A5. PMID 14770309, 14770310. Closed in the default model.
- methionine [cytosol] + Na+ [extracellular] + phenylalanine [extracellular] -> methionine [extracellular] + Na+ [cytosol] + phenylalanine [cytosol]. MAR05681, encoded by SLC7A6. PMID 14770309, 14770310.
- chloride [extracellular] + methionine [extracellular] + 2 Na+ [extracellular] -> chloride [cytosol] + methionine [cytosol] + 2 Na+ [cytosol]. MAR09597, encoded by SLC6A9 or SLC6A14. Closed in the default model.
- methionine [cytosol] + Na+ [extracellular] + tyrosine [extracellular] -> methionine [extracellular] + Na+ [cytosol] + tyrosine [cytosol]. MAR05696, encoded by SLC7A6. PMID 14770309, 14770310.
- arginine [cytosol] + H+ [extracellular] + methionine [extracellular] -> arginine [extracellular] + H+ [cytosol] + methionine [cytosol]. Transport of Methionine by Y+Lat1 Or Y+Lat2 with Symporter of H, encoded by (SLC7A6 and SLC3A2) or (SLC7A7 and SLC3A2). PMID 11546643, 18195088.
- methionine [cytosol] + Na+ [extracellular] + proline [extracellular] -> methionine [extracellular] + Na+ [cytosol] + proline [cytosol]. MAR05741, encoded by SLC7A6. PMID 14770309, 14770310.
- chloride [extracellular] + methionine [extracellular] + Na+ [extracellular] -> chloride [cytosol] + methionine [cytosol] + Na+ [cytosol]. Methionine Transport by B0At3, encoded by CLTRN and SLC6A18. Closed in the default model.
- methionine [cytosol] + Na+ [extracellular] + valine [extracellular] -> methionine [extracellular] + Na+ [cytosol] + valine [cytosol]. MAR05771, encoded by SLC7A6. PMID 14770309, 14770310.
- Na+ [extracellular] + tryptophan [extracellular] + valine [cytosol] -> Na+ [cytosol] + tryptophan [cytosol] + valine [extracellular]. MAR05673, encoded by SLC7A6 or SLC7A5. PMID 14770309, 14770310. Closed in the default model.
- tryptophan [cytosol] -> tryptophan [extracellular]. MAR05080, encoded by (SLC7A8 and SLC3A2) or SLC7A2 or SLC7A5 or SLC16A10 or SLC36A1 or SLC7A1 or SLC43A1 or SLC7A7 or SLC7A3 or SLC43A2. PMID 12930836, 16288981, 911815, 10049700, 10574970, 11389679, 11557028, 11564694, 12824232, 14574404. Closed in the default model.
- Na+ [extracellular] + tryptophan [extracellular] -> Na+ [cytosol] + tryptophan [cytosol]. MAR05317, encoded by SLC6A19 or SLC6A14. Closed in the default model.
- tryptophan [cytosol] + tyrosine [extracellular] -> tryptophan [extracellular] + tyrosine [cytosol]. MAR05524, encoded by SLC7A5. PMID 14770309, 14770310. Closed in the default model.
- phenylalanine [cytosol] + tryptophan [extracellular] -> phenylalanine [extracellular] + tryptophan [cytosol]. MAR05523, encoded by SLC7A5. PMID 14770309, 14770310. Closed in the default model.
- Na+ [extracellular] + phenylalanine [extracellular] + serine [cytosol] -> Na+ [cytosol] + phenylalanine [cytosol] + serine [extracellular]. MAR05680, encoded by SLC7A6. PMID 14770309, 14770310.
- phenylalanine [cytosol] + tyrosine [extracellular] -> phenylalanine [extracellular] + tyrosine [cytosol]. MAR05533, encoded by SLC7A5 or ABCA1. PMID 14770309, 14770310. Closed in the default model.
- Na+ [extracellular] + phenylalanine [extracellular] + tryptophan [cytosol] -> Na+ [cytosol] + phenylalanine [cytosol] + tryptophan [extracellular]. MAR05682, encoded by SLC7A6. PMID 14770309, 14770310.
- phenylalanine [cytosol] + proline [extracellular] -> phenylalanine [extracellular] + proline [cytosol]. MAR05536, encoded by SLC7A5 or ABCA1. PMID 14770309, 14770310. Closed in the default model.
- Na+ [extracellular] + phenylalanine [extracellular] + tyrosine [cytosol] -> Na+ [cytosol] + phenylalanine [cytosol] + tyrosine [extracellular]. MAR05683, encoded by SLC7A6. PMID 14770309, 14770310.
- phenylalanine [cytosol] + valine [extracellular] -> phenylalanine [extracellular] + valine [cytosol]. MAR05538, encoded by SLC7A5 or ABCA1. PMID 14770309, 14770310. Closed in the default model.
- Na+ [extracellular] + phenylalanine [extracellular] + proline [cytosol] -> Na+ [cytosol] + phenylalanine [cytosol] + proline [extracellular]. MAR05686, encoded by SLC7A6. PMID 14770309, 14770310.
- phenylalanine [cytosol] + threonine [extracellular] -> phenylalanine [extracellular] + threonine [cytosol]. MAR05539, encoded by SLC7A5 or ABCA1. PMID 14770309, 14770310. Closed in the default model.
- Na+ [extracellular] + phenylalanine [extracellular] + valine [cytosol] -> Na+ [cytosol] + phenylalanine [cytosol] + valine [extracellular]. MAR05688, encoded by SLC7A6. PMID 14770309, 14770310.
- Na+ [extracellular] + phenylalanine [cytosol] + serine [extracellular] -> Na+ [cytosol] + phenylalanine [extracellular] + serine [cytosol]. MAR05637, encoded by SLC7A6 or SLC7A5. PMID 14770309, 14770310. Closed in the default model.
- Na+ [extracellular] + phenylalanine [extracellular] + threonine [cytosol] -> Na+ [cytosol] + phenylalanine [cytosol] + threonine [extracellular]. MAR05689, encoded by SLC7A6. PMID 14770309, 14770310.
- Na+ [extracellular] + phenylalanine [cytosol] + tryptophan [extracellular] -> Na+ [cytosol] + phenylalanine [extracellular] + tryptophan [cytosol]. MAR05667, encoded by SLC7A6 or SLC7A5. PMID 14770309, 14770310. Closed in the default model.
- chloride [extracellular] + 2 Na+ [extracellular] + phenylalanine [extracellular] -> chloride [cytosol] + 2 Na+ [cytosol] + phenylalanine [cytosol]. Transport of L-Phenylalanine by Atb0 Transporter, encoded by SLC6A14. PMID 18195088. Closed in the default model.
- Na+ [extracellular] + phenylalanine [cytosol] + tyrosine [extracellular] -> Na+ [cytosol] + phenylalanine [extracellular] + tyrosine [cytosol]. MAR05698, encoded by SLC7A6. PMID 14770309, 14770310.
- arginine [cytosol] + H+ [extracellular] + phenylalanine [extracellular] -> arginine [extracellular] + H+ [cytosol] + phenylalanine [cytosol]. Transport of Phenylalanine by Y+Lat1 Or Y+Lat2 with Symport of H, encoded by (SLC7A6 and SLC3A2) or (SLC7A7 and SLC3A2). PMID 11546643, 18195088.
- Na+ [extracellular] + phenylalanine [cytosol] + proline [extracellular] -> Na+ [cytosol] + phenylalanine [extracellular] + proline [cytosol]. MAR05743, encoded by SLC7A6. PMID 14770309, 14770310.
- chloride [extracellular] + Na+ [extracellular] + phenylalanine [extracellular] -> chloride [cytosol] + Na+ [cytosol] + phenylalanine [cytosol]. Phenylalanine Transport by B0At3, encoded by CLTRN and SLC6A18. Closed in the default model.
- Na+ [extracellular] + phenylalanine [cytosol] + valine [extracellular] -> Na+ [cytosol] + phenylalanine [extracellular] + valine [cytosol]. MAR05773, encoded by SLC7A6. PMID 14770309, 14770310.
- phenylalanine [cytosol] + 3-Methylhistidine [extracellular] <-> phenylalanine [extracellular] + 3-Methylhistidine [cytosol]. Transport of Methyl-Histidine by System L Transport (Lat2) (EC 3.1.1.4), no gene assigned. PMID 2506342.
- Na+ [cytosol] + 3-Methylhistidine [cytosol] -> Na+ [extracellular] + 3-Methylhistidine [extracellular]. Transport of Methyl-Histidine by System N Transport (EC 3.1.1.4), no gene assigned. PMID 2506342. Closed in the default model.
- leucine [cytosol] + 3-Methylhistidine [extracellular] -> leucine [extracellular] + 3-Methylhistidine [cytosol]. Transport of Methyl-Histidine by System L Transport (Lat1) (EC 3.1.1.4), no gene assigned. PMID 2506342. Closed in the default model.
- Na+ [extracellular] + tyrosine [extracellular] + valine [cytosol] -> Na+ [cytosol] + tyrosine [cytosol] + valine [extracellular]. MAR05703, encoded by SLC7A6. PMID 14770309, 14770310.
- tyrosine [cytosol] -> tyrosine [extracellular]. MAR05074, encoded by (SLC7A8 and SLC3A2) or SLC7A2 or SLC7A5 or SLC16A10 or SLC36A1 or SLC7A1 or SLC43A1 or SLC7A7 or SLC7A3 or SLC43A2. PMID 12930836, 16288981, 911815, 10049700, 10574970, 11389679, 11557028, 11564694, 12824232, 14574404. Closed in the default model.
- Na+ [extracellular] + tyrosine [extracellular] -> Na+ [cytosol] + tyrosine [cytosol]. MAR05318, encoded by SLC6A19 or SLC6A14. Closed in the default model.
- tyrosine [cytosol] + valine [extracellular] -> tyrosine [extracellular] + valine [cytosol]. MAR05546, encoded by SLC7A5. PMID 14770309, 14770310. Closed in the default model.
- proline [cytosol] + tyrosine [extracellular] -> proline [extracellular] + tyrosine [cytosol]. MAR05544, encoded by SLC7A5. PMID 14770309, 14770310. Closed in the default model.
- Na+ [extracellular] + proline [extracellular] -> Na+ [cytosol] + proline [cytosol]. MAR05322, encoded by SLC6A7 or SLC6A15 or SLC38A1 or SLC38A2 or SLC38A4 or SLC6A20. PMID 12845534, 10823827, 11452978, 15632147. Closed in the default model.
- proline [cytosol] -> proline [extracellular]. MAR05087, encoded by SLC7A2 or SLC7A8 or SLC7A5 or SLC36A1 or SLC7A1 or SLC43A1 or SLC7A7 or SLC7A3 or SLC43A2. PMID 12930836, 16288981, 911815, 10049700, 10574970, 11389679, 11557028, 11564694, 12824232, 14574404. Closed in the default model.
- Na+ [extracellular] + proline [extracellular] + serine [cytosol] -> Na+ [cytosol] + proline [cytosol] + serine [extracellular]. MAR05740, encoded by SLC7A6. PMID 14770309, 14770310.
- proline [cytosol] + serine [extracellular] -> proline [extracellular] + serine [cytosol]. MAR05506, encoded by SLC7A5. PMID 14770309, 14770310. Closed in the default model.
- Na+ [extracellular] + proline [extracellular] + tryptophan [cytosol] -> Na+ [cytosol] + proline [cytosol] + tryptophan [extracellular]. MAR05742, encoded by SLC7A6. PMID 14770309, 14770310.
- proline [cytosol] + tryptophan [extracellular] -> proline [extracellular] + tryptophan [cytosol]. MAR05527, encoded by SLC7A5 or ABCA1. PMID 14770309, 14770310. Closed in the default model.
- Na+ [extracellular] + proline [extracellular] + tyrosine [cytosol] -> Na+ [cytosol] + proline [cytosol] + tyrosine [extracellular]. MAR05744, encoded by SLC7A6. PMID 14770309, 14770310.
- proline [cytosol] + valine [extracellular] -> proline [extracellular] + valine [cytosol]. MAR05564, encoded by SLC7A5. PMID 14770309, 14770310. Closed in the default model.
- Na+ [extracellular] + proline [extracellular] + valine [cytosol] -> Na+ [cytosol] + proline [cytosol] + valine [extracellular]. MAR05748, encoded by SLC7A6. PMID 14770309, 14770310.
- proline [cytosol] + threonine [extracellular] -> proline [extracellular] + threonine [cytosol]. MAR05565, encoded by SLC7A5. PMID 14770309, 14770310. Closed in the default model.
- Na+ [extracellular] + proline [extracellular] + threonine [cytosol] -> Na+ [cytosol] + proline [cytosol] + threonine [extracellular]. MAR05749, encoded by SLC7A6. PMID 14770309, 14770310.
- Na+ [extracellular] + proline [cytosol] + serine [extracellular] -> Na+ [cytosol] + proline [extracellular] + serine [cytosol]. MAR05641, encoded by SLC7A6 or SLC7A5. PMID 14770309, 14770310. Closed in the default model.
- Na+ [extracellular] + ornithine [cytosol] + proline [extracellular] -> Na+ [cytosol] + ornithine [extracellular] + proline [cytosol]. MAR05879, encoded by SLC7A6. PMID 14770309, 14770310.
- ornithine [extracellular] + serine [cytosol] -> ornithine [cytosol] + serine [extracellular]. MAR05942, encoded by SLC7A9 and SLC7A6 and SLC3A1. PMID 14770309, 14770310.
- Na+ [extracellular] + ornithine [cytosol] + valine [extracellular] -> Na+ [cytosol] + ornithine [extracellular] + valine [cytosol]. MAR05889, encoded by SLC7A6. PMID 14770309, 14770310.

Subsystem: Transport reactions